# 2-Oxocarboxylic acid metabolism - Breoghania sp. L-A4
KEGG pathway brn01210
Organism: Breoghania sp. L-A4 (Prokaryotes > Bacteria > Alphaproteobacteria > Breoghania)
Derived from the reference map by orthology, which does not show that the pathway is active here.
Class: Pathway map

2-Oxocarboxylic acids, also called 2-oxo acids and alpha-keto acids, are the most elementary set of metabolites that includes pyruvate (2-oxopropanoate), 2-oxobutanoate, oxaloacetate (2-oxosuccinate) and 2-oxoglutarate. This diagram illustrates the architecture of chain extension and modification reaction modules for 2-oxocarboxylic acids. The chain extension module RM001 is a tricarboxylic pathway where acetyl-CoA derived carbon is used to extend the chain length by one. The chain modification modules RM002 (including RM032) and RM033, together with a reductive amination step (RC00006 or RC00036), generate basic and branched-chain amino acids, respectively. The modification module RM030 is used in the biosynthesis of glucosinolates, a class of plant secondary metabolites, for conversion to oxime followed by addition of thio-glucose moiety. Furthermore, the chain extension from 2-oxoadipate to 2-oxosuberate is followed by coenzyme B biosynthesis in methonogenic archaea.

## Valine/isoleucine biosynthesis, pyruvate => valine / 2-oxobutanoate => isoleucine (module M00019, complete in this genome)
(1) Pyruvate => (S)-2-Acetolactate. (S)-2-Acetolactate + CO2 <=> 2 Pyruvate (R00226, EC 2.2.1.6). Catalysed by acetolactate synthase I/II/III large subunit: D1F64_03890, D1F64_04035, D1F64_06015, D1F64_12795, D1F64_16200, D1F64_18815; acetolactate synthase I/III small subunit: D1F64_16205.
(2) (S)-2-Acetolactate <=> 3-Hydroxy-3-methyl-2-oxobutanoic acid (R05071, EC 1.1.1.86). Catalysed by ketol-acid reductoisomerase: D1F64_16250.
(3) 3-Hydroxy-3-methyl-2-oxobutanoic acid => (R)-2,3-Dihydroxy-3-methylbutanoate. (R)-2,3-Dihydroxy-3-methylbutanoate + NADP+ <=> 3-Hydroxy-3-methyl-2-oxobutanoic acid + NADPH + H+ (R04440, EC 1.1.1.86). Catalysed by ketol-acid reductoisomerase: D1F64_16250.
- Alternative to steps 2-3: (S)-2-Acetolactate => (R)-2,3-Dihydroxy-3-methylbutanoate. (R)-2,3-Dihydroxy-3-methylbutanoate + NADP+ <=> (S)-2-Acetolactate + NADPH + H+ (R04439, EC 1.1.1.86). Catalysed by ketol-acid reductoisomerase: D1F64_16250.
(4) (R)-2,3-Dihydroxy-3-methylbutanoate => 3-Methyl-2-oxobutanoic acid. (R)-2,3-Dihydroxy-3-methylbutanoate <=> 3-Methyl-2-oxobutanoic acid + H2O (R04441, EC 4.2.1.9). Catalysed by dihydroxy-acid dehydratase: D1F64_02290.
(5) 3-Methyl-2-oxobutanoic acid <=> L-Valine. L-Valine + 2-Oxoglutarate <=> 3-Methyl-2-oxobutanoic acid + L-Glutamate (R01214, EC 2.6.1.42). Catalysed by branched-chain amino acid aminotransferase: D1F64_07360, D1F64_17280, D1F64_19180.
(6) New starting compound: 2-Oxobutanoate => (S)-2-Aceto-2-hydroxybutanoate. Pyruvate + 2-Oxobutanoate <=> (S)-2-Aceto-2-hydroxybutanoate + CO2 (R08648, EC 2.2.1.6). Catalysed by acetolactate synthase I/II/III large subunit: D1F64_03890, D1F64_04035, D1F64_06015, D1F64_12795, D1F64_16200, D1F64_18815; acetolactate synthase I/III small subunit: D1F64_16205.
(7) (S)-2-Aceto-2-hydroxybutanoate <=> (R)-3-Hydroxy-3-methyl-2-oxopentanoate (R05069, EC 1.1.1.86). Catalysed by ketol-acid reductoisomerase: D1F64_16250.
(8) (R)-3-Hydroxy-3-methyl-2-oxopentanoate => (R)-2,3-Dihydroxy-3-methylpentanoate. (R)-2,3-Dihydroxy-3-methylpentanoate + NADP+ <=> (R)-3-Hydroxy-3-methyl-2-oxopentanoate + NADPH + H+ (R05068, EC 1.1.1.86). Catalysed by ketol-acid reductoisomerase: D1F64_16250.
(9) (R)-2,3-Dihydroxy-3-methylpentanoate => (S)-3-Methyl-2-oxopentanoic acid. (R)-2,3-Dihydroxy-3-methylpentanoate <=> (S)-3-Methyl-2-oxopentanoic acid + H2O (R05070, EC 4.2.1.9). Catalysed by dihydroxy-acid dehydratase: D1F64_02290.
(10) (S)-3-Methyl-2-oxopentanoic acid <=> L-Isoleucine. L-Isoleucine + 2-Oxoglutarate <=> (S)-3-Methyl-2-oxopentanoic acid + L-Glutamate (R02199, EC 2.6.1.42). Catalysed by branched-chain amino acid aminotransferase: D1F64_07360, D1F64_17280, D1F64_19180.

## Citrate cycle, first carbon oxidation, oxaloacetate => 2-oxoglutarate (module M00010, complete in this genome)
(1) Oxaloacetate + Acetyl-CoA => Citrate. Citrate + CoA <=> Acetyl-CoA + H2O + Oxaloacetate (R00351, EC 2.3.3.1). Catalysed by citrate synthase: gltA (D1F64_10570), D1F64_20805.
(2) Citrate => Isocitrate. Citrate <=> cis-Aconitate + H2O (R01325, EC 4.2.1.3). Catalysed by aconitate hydratase A / 2-methylisocitrate dehydratase: acnA (D1F64_01135). Then: Isocitrate <=> cis-Aconitate + H2O (R01900, EC 4.2.1.3). Catalysed by aconitate hydratase A / 2-methylisocitrate dehydratase: acnA. Alternatively: Citrate <=> Isocitrate (R01324, EC 4.2.1.3). Catalysed by aconitate hydratase A / 2-methylisocitrate dehydratase: acnA.
(3) Isocitrate => 2-Oxoglutarate. Isocitrate + NADP+ <=> Oxalosuccinate + NADPH + H+ (R01899, EC 1.1.1.42). Catalysed by isocitrate dehydrogenase: D1F64_15590, D1F64_15620. Then: Oxalosuccinate <=> 2-Oxoglutarate + CO2 (R00268, EC 1.1.1.42). Catalysed by isocitrate dehydrogenase: D1F64_15590, D1F64_15620. Alternatively: Isocitrate + NADP+ <=> 2-Oxoglutarate + CO2 + NADPH + H+ (R00267, EC 1.1.1.42). Catalysed by isocitrate dehydrogenase: D1F64_15590, D1F64_15620. Alternatively: Isocitrate + NAD+ <=> 2-Oxoglutarate + CO2 + NADH + H+ (R00709, EC 1.1.1.41). Catalysed by isocitrate dehydrogenase (NAD+): D1F64_16120.

## Ornithine biosynthesis, glutamate => ornithine (module M00028, complete in this genome)
(1) L-Glutamate => N-Acetyl-L-glutamate. Acetyl-CoA + L-Glutamate <=> CoA + N-Acetyl-L-glutamate (R00259, EC 2.3.1.1). Catalysed by glutamate N-acetyltransferase / amino-acid N-acetyltransferase: argJ (D1F64_21105).
(2) N-Acetyl-L-glutamate => N-Acetyl-L-glutamate 5-phosphate. ATP + N-Acetyl-L-glutamate <=> ADP + N-Acetyl-L-glutamate 5-phosphate (R02649, EC 2.7.2.8). Catalysed by acetylglutamate kinase: argB (D1F64_03120).
(3) N-Acetyl-L-glutamate 5-phosphate => N-Acetyl-L-glutamate 5-semialdehyde. N-Acetyl-L-glutamate 5-semialdehyde + Orthophosphate + NADP+ <=> N-Acetyl-L-glutamate 5-phosphate + NADPH + H+ (R03443, EC 1.2.1.38). Catalysed by N-acetyl-gamma-glutamyl-phosphate reductase: argC (D1F64_22550).
(4) N-Acetyl-L-glutamate 5-semialdehyde => N-Acetylornithine. N-Acetylornithine + 2-Oxoglutarate <=> N-Acetyl-L-glutamate 5-semialdehyde + L-Glutamate (R02283, EC 2.6.1.11). Catalysed by acetylornithine/N-succinyldiaminopimelate aminotransferase: D1F64_05595.
(5) N-Acetylornithine => L-Ornithine. N-Acetylornithine + L-Glutamate <=> L-Ornithine + N-Acetyl-L-glutamate (R02282, EC 2.3.1.35). Catalysed by glutamate N-acetyltransferase / amino-acid N-acetyltransferase: argJ.

## Ectoine biosynthesis, aspartate => ectoine (module M00033, complete in this genome)
(1) L-Aspartate => 4-Phospho-L-aspartate. ATP + L-Aspartate <=> ADP + 4-Phospho-L-aspartate (R00480, EC 2.7.2.4). Catalysed by aspartate kinase: D1F64_13115, D1F64_20990.
(2) 4-Phospho-L-aspartate => L-Aspartate 4-semialdehyde. L-Aspartate 4-semialdehyde + Orthophosphate + NADP+ <=> 4-Phospho-L-aspartate + NADPH + H+ (R02291, EC 1.2.1.11). Catalysed by aspartate-semialdehyde dehydrogenase: D1F64_22495.
(3) L-Aspartate 4-semialdehyde => L-2,4-Diaminobutanoate. L-Glutamate + L-Aspartate 4-semialdehyde <=> 2-Oxoglutarate + L-2,4-Diaminobutanoate (R06977, EC 2.6.1.76). Catalysed by diaminobutyrate-2-oxoglutarate transaminase: ectB (D1F64_13125).
(4) L-2,4-Diaminobutanoate => N(gamma)-Acetyldiaminobutyrate. L-2,4-Diaminobutanoate + Acetyl-CoA <=> N(gamma)-Acetyldiaminobutyrate + CoA (R06978, EC 2.3.1.178). Catalysed by L-2,4-diaminobutyric acid acetyltransferase: ectA (D1F64_13130).
(5) N(gamma)-Acetyldiaminobutyrate => Ectoine. N(gamma)-Acetyldiaminobutyrate <=> H2O + Ectoine (R06979, EC 4.2.1.108). Catalysed by L-ectoine synthase: D1F64_07595, D1F64_13120.

## Further reactions
- (R)-2-Methylmalate => 2-Methylmaleate. (R)-2-Methylmalate <=> 2-Methylmaleate + H2O (R03896, EC 4.2.1.35). Catalysed by 3-isopropylmalate/(R)-2-methylmalate dehydratase large subunit: leuC (D1F64_00285), D1F64_10850; 3-isopropylmalate/(R)-2-methylmalate dehydratase small subunit: D1F64_10855, leuD (D1F64_22555).
- 2-Methylmaleate => D-erythro-3-Methylmalate. 2-Methylmaleate + H2O <=> D-erythro-3-Methylmalate (R03898, EC 4.2.1.35). Catalysed by 3-isopropylmalate/(R)-2-methylmalate dehydratase large subunit: leuC, D1F64_10850; 3-isopropylmalate/(R)-2-methylmalate dehydratase small subunit: D1F64_10855, leuD.
- alpha-Isopropylmalate => 2-Isopropylmaleate. alpha-Isopropylmalate <=> 2-Isopropylmaleate + H2O (R03968, EC 4.2.1.33). Catalysed by 3-isopropylmalate/(R)-2-methylmalate dehydratase large subunit: leuC, D1F64_10850; 3-isopropylmalate/(R)-2-methylmalate dehydratase small subunit: D1F64_10855, leuD.
- 2-Isopropylmaleate => (2R,3S)-3-Isopropylmalate. (2R,3S)-3-Isopropylmalate <=> 2-Isopropylmaleate + H2O (R04001, EC 4.2.1.33). Catalysed by 3-isopropylmalate/(R)-2-methylmalate dehydratase large subunit: leuC, D1F64_10850; 3-isopropylmalate/(R)-2-methylmalate dehydratase small subunit: D1F64_10855, leuD.
- Links 2-Oxoglutarate + L-Phenylalanine and L-Glutamate + Phenylpyruvate. L-Phenylalanine + 2-Oxoglutarate <=> Phenylpyruvate + L-Glutamate (R00694, EC 2.6.1.1). Catalysed by aspartate aminotransferase: D1F64_21180.
- Links 2-Oxoglutarate + L-Tyrosine and L-Glutamate + 3-(4-Hydroxyphenyl)pyruvate. L-Tyrosine + 2-Oxoglutarate <=> 3-(4-Hydroxyphenyl)pyruvate + L-Glutamate (R00734, EC 2.6.1.1). Catalysed by aspartate aminotransferase: D1F64_21180.
- 2-Oxoglutarate => Succinyl-CoA. 2-Oxoglutarate + CoA + NAD+ <=> Succinyl-CoA + CO2 + NADH + H+ (R08549, EC 1.2.1.105). Catalysed by 2-oxoglutarate dehydrogenase E1 component: D1F64_01885; dihydrolipoyl dehydrogenase: D1F64_01900; 2-oxoglutarate dehydrogenase E2 component (dihydrolipoamide succinyltransferase): D1F64_01890.
- 2-Oxoadipate => Glutaryl-CoA. 2-Oxoadipate + CoA + NAD+ <=> Glutaryl-CoA + CO2 + NADH + H+ (R01933, EC 1.2.1.-). Catalysed by dihydrolipoyl dehydrogenase: D1F64_01900; 2-oxoglutarate dehydrogenase E2 component (dihydrolipoamide succinyltransferase): D1F64_01890.
- Pyruvate => Acetyl-CoA. Pyruvate + CoA + NAD+ <=> Acetyl-CoA + CO2 + NADH + H+ (R00209, EC 1.2.1.104). Catalysed by pyruvate dehydrogenase E1 component subunit alpha: pdhA (D1F64_11040); pyruvate dehydrogenase E1 component subunit beta: D1F64_11045; dihydrolipoyl dehydrogenase: D1F64_01900; pyruvate dehydrogenase E2 component (dihydrolipoyllysine-residue acetyltransferase): D1F64_10205, D1F64_11050.
- 3-Methyl-2-oxobutanoic acid => 2-Methylpropanoyl-CoA. 3-Methyl-2-oxobutanoic acid + CoA + NAD+ <=> 2-Methylpropanoyl-CoA + CO2 + NADH + H+ (R01210, EC 1.2.1.25). Catalysed by dihydrolipoyl dehydrogenase: D1F64_01900; 2-oxoisovalerate dehydrogenase E1 component: pdhA (D1F64_18965).
- 2-Oxobutanoate <=> (S)-2-Aminobutanoate. (S)-2-Aminobutanoate + 2-Oxoglutarate <=> 2-Oxobutanoate + L-Glutamate (R10991, EC 2.6.1.42). Catalysed by branched-chain amino acid aminotransferase: D1F64_07360, D1F64_17280, D1F64_19180.
- (S)-3-Methyl-2-oxopentanoic acid => (S)-2-Methylbutanoyl-CoA. (S)-3-Methyl-2-oxopentanoic acid + CoA + NAD+ <=> (S)-2-Methylbutanoyl-CoA + CO2 + NADH + H+ (R03171, EC 1.2.1.25). Catalysed by dihydrolipoyl dehydrogenase: D1F64_01900; 2-oxoisovalerate dehydrogenase E1 component: pdhA.
- Oxaloacetate <=> L-Aspartate. L-Aspartate + 2-Oxoglutarate <=> Oxaloacetate + L-Glutamate (R00355, EC 2.6.1.1). Catalysed by aspartate aminotransferase: D1F64_21180.
- alpha-Isopropylmalate => (2R,3S)-3-Isopropylmalate. (2R,3S)-3-Isopropylmalate <=> alpha-Isopropylmalate (R10170, EC 4.2.1.33). Catalysed by 3-isopropylmalate/(R)-2-methylmalate dehydratase large subunit: leuC, D1F64_10850; 3-isopropylmalate/(R)-2-methylmalate dehydratase small subunit: D1F64_10855, leuD.
- 4-Methyl-2-oxopentanoate <=> L-Leucine. L-Leucine + 2-Oxoglutarate <=> 4-Methyl-2-oxopentanoate + L-Glutamate (R01090, EC 2.6.1.42). Catalysed by branched-chain amino acid aminotransferase: D1F64_07360, D1F64_17280, D1F64_19180.
- 4-Methyl-2-oxopentanoate => 3-Methylbutanoyl-CoA. 4-Methyl-2-oxopentanoate + CoA + NAD+ <=> 3-Methylbutanoyl-CoA + CO2 + NADH + H+ (R01651, EC 1.2.1.25). Catalysed by dihydrolipoyl dehydrogenase: D1F64_01900; 2-oxoisovalerate dehydrogenase E1 component: pdhA.
- L-Alanine <=> Pyruvate. L-Alanine + Glyoxylate <=> Pyruvate + Glycine (R00369, EC 2.6.1.44). Catalysed by alanine-glyoxylate transaminase / serine-glyoxylate transaminase / serine-pyruvate transaminase: D1F64_09825, D1F64_17090, D1F64_20230.
- 2-(2'-Methylthio)ethylmalic acid <=> 3-(2'-Methylthio)ethylmalic acid (R08620, EC 4.2.1.170). Catalysed by 3-isopropylmalate/(R)-2-methylmalate dehydratase large subunit: leuC, D1F64_10850.
- Links 2-Oxo-5-methylthiopentanoic acid and Homomethionine. 2-Oxo-5-methylthiopentanoic acid + L-Amino acid <=> Homomethionine + 2-Oxo acid (R08622, EC 2.6.1.-). Catalysed by branched-chain amino acid aminotransferase: D1F64_07360, D1F64_17280, D1F64_19180.
- 2-(3'-Methylthio)propylmalic acid <=> 3-(3'-Methylthio)propylmalic acid (R08624, EC 4.2.1.170). Catalysed by 3-isopropylmalate/(R)-2-methylmalate dehydratase large subunit: leuC, D1F64_10850.
- Links 2-Oxo-6-methylthiohexanoic acid and Dihomomethionine. 2-Oxo-6-methylthiohexanoic acid + L-Amino acid <=> Dihomomethionine + 2-Oxo acid (R08626, EC 2.6.1.-). Catalysed by branched-chain amino acid aminotransferase: D1F64_07360, D1F64_17280, D1F64_19180.
- 2-(4'-Methylthio)butylmalic acid <=> 3-(4'-Methylthio)butylmalic acid (R08628, EC 4.2.1.170). Catalysed by 3-isopropylmalate/(R)-2-methylmalate dehydratase large subunit: leuC, D1F64_10850.
- 2-(5'-Methylthio)pentylmalic acid <=> 3-(5'-Methylthio)pentylmalic acid (R08634, EC 4.2.1.170). Catalysed by 3-isopropylmalate/(R)-2-methylmalate dehydratase large subunit: leuC, D1F64_10850.
- 2-(6'-Methylthio)hexylmalic acid <=> 3-(6'-Methylthio)hexylmalic acid (R08641, EC 4.2.1.170). Catalysed by 3-isopropylmalate/(R)-2-methylmalate dehydratase large subunit: leuC, D1F64_10850.
- 2-(7'-Methylthio)heptylmalic acid <=> 3-(7'-Methylthio)heptylmalic acid (R08645, EC 4.2.1.170). Catalysed by 3-isopropylmalate/(R)-2-methylmalate dehydratase large subunit: leuC, D1F64_10850.

## Modules complete in this genome
- Valine/isoleucine biosynthesis, pyruvate => valine / 2-oxobutanoate => isoleucine (M00019)
- Ornithine biosynthesis, glutamate => ornithine (M00028)
- Ectoine biosynthesis, aspartate => ectoine (M00033)
- Citrate cycle, first carbon oxidation, oxaloacetate => 2-oxoglutarate (M00010)
- Citrate cycle, second carbon oxidation, 2-oxoglutarate => oxaloacetate (M00011)
- Pyruvate oxidation, pyruvate => acetyl-CoA (M00307)

## Related pathways
- Citrate cycle (TCA cycle); Arginine biosynthesis; Alanine, aspartate and glutamate metabolism; Glycine, serine and threonine metabolism; Cysteine and methionine metabolism; Valine, leucine and isoleucine biosynthesis; Lysine biosynthesis; Lysine degradation; Pyruvate metabolism; Propanoate metabolism; Methane metabolism
